# Cardiolipin Biosynthesis CL(a-13:0/i-21:0/i-15:0/i-14:0) (SMP0048324, PW049230)

Organism: Homo sapiens
Category: Metabolite Pathway / Disease

## Reactions and transport
1. NADH + Dihydroxyacetone phosphate + Hydrogen Ion => NAD + Glycerol 3-phosphate; catalysed by Glycerol-3-phosphate dehydrogenase [NAD(+)], cytoplasmic (GPD1)
2. Anteisotridecanoyl-CoA + Glycerol 3-phosphate => Coenzyme A + LPA(a-13:0/0:0); catalysed by Glycerol-3-phosphate acyltransferase 1, mitochondrial (GPAM)
3. Isoheneicosanoyl-CoA + LPA(a-13:0/0:0) => Coenzyme A + PA(a-13:0/i-21:0); catalysed by 1-acyl-sn-glycerol-3-phosphate acyltransferase epsilon (AGPAT5)
4. Cytidine triphosphate + PA(a-13:0/i-21:0) => CDP-DG(a-13:0/i-21:0) + Pyrophosphate; catalysed by Phosphatidate cytidylyltransferase 2 (CDS2); EC 2.7.7.41
5. CDP-DG(a-13:0/i-21:0) + Glycerol 3-phosphate => Cytidine monophosphate + PGP(a-13:0/i-21:0); catalysed by CDP-diacylglycerol--glycerol-3-phosphate 3-phosphatidyltransferase, mitochondrial (PGS1); EC 2.7.8.5
6. PGP(a-13:0/i-21:0) + Water => PG(a-13:0/i-21:0) + Phosphate; catalysed by Phosphatidylglycerophosphatase and protein-tyrosine phosphatase 1 (PTPMT1)
7. PG(a-13:0/i-21:0) + CDP-DG(i-15:0/i-14:0) => Cytidine monophosphate + CL(a-13:0/i-21:0/i-15:0/i-14:0); catalysed by Cardiolipin synthase (CRLS1)

## Linked pathways
Glycolysis via Dihydroxyacetone phosphate

## Proteins
Phosphatidate cytidylyltransferase 2 (CDS2, O95674); Cardiolipin synthase (CRLS1, Q9UJA2); CDP-diacylglycerol--glycerol-3-phosphate 3-phosphatidyltransferase, mitochondrial (PGS1, Q32NB8); Glycerol-3-phosphate acyltransferase 1, mitochondrial (GPAM, Q9HCL2); Glycerol-3-phosphate dehydrogenase [NAD(+)], cytoplasmic (GPD1, P21695); Phosphatidylglycerophosphatase and protein-tyrosine phosphatase 1 (PTPMT1, Q8WUK0); 1-acyl-sn-glycerol-3-phosphate acyltransferase epsilon (AGPAT5, Q9NUQ2)

## Metabolites
Anteisotridecanoyl-CoA; CDP-DG(a-13:0/i-21:0); CDP-DG(i-15:0/i-14:0); CL(a-13:0/i-21:0/i-15:0/i-14:0); Coenzyme A; Cytidine monophosphate; Cytidine triphosphate; Dihydroxyacetone phosphate; Glycerol 3-phosphate; Hydrogen Ion; Isoheneicosanoyl-CoA; LPA(a-13:0/0:0); NAD; NADH; PA(a-13:0/i-21:0); PG(a-13:0/i-21:0); PGP(a-13:0/i-21:0); Phosphate; Pyrophosphate; Water

## Summary
Cardiolipin (CL) is an important component of the inner mitochondrial membrane where it constitutes about 20% of the total lipid composition. It is essential for the optimal function of numerous enzymes that are involved in mitochondrial energy metabolism. (Wikipedia) Cardiolipin biosynthesis occurs mainly in the mitochondria, but there also exists an alternative synthesis route for CDP-diacylglycerol that takes place in the endoplasmic reticulum. This second route may supplement this pathway. All membrane-localized enzymes are coloured dark green in the image. First, dihydroxyacetone phosphate (or glycerone phosphate) from glycolysis is used by the cytosolic enzyme glycerol-3-phosphate dehydrogenase [NAD(+)] to synthesize sn-glycerol 3-phosphate. Second, the mitochondrial outer membrane enzyme glycerol-3-phosphate acyltransferase esterifies an acyl-group to the sn-1 position of sn-glycerol 3-phosphate to form 1-acyl-sn-glycerol 3-phosphate (lysophosphatidic acid or LPA). Third, the enzyme 1-acyl-sn-glycerol-3-phosphate acyltransferase converts LPA into phosphatidic acid (PA or 1,2-diacyl-sn-glycerol 3-phosphate) by esterifying an acyl-group to the sn-2 position of the glycerol backbone. PA is then transferred to the inner mitochondrial membrane to continue cardiolipin synthesis. Fourth, magnesium-dependent phosphatidate cytidylyltransferase catalyzes the conversion of PA into CDP-diacylglycerol. Fifth, CDP-diacylglycerol--glycerol-3-phosphate 3-phosphatidyltransferase synthesizes phosphatidylglycerophosphate (PGP). Sixth, phosphatidylglycerophosphatase and protein-tyrosine phosphatase dephosphorylates PGP to form phosphatidylglycerol (PG). Last, cardiolipin synthase catalyzes the synthesis of cardiolipin by transferring a phosphatidyl group from a second CDP-diacylglycerol to PG. It requires a divalent metal cation cofactor. Newly synthesized cardiolipins undergo remodeling, a process carried out by the enzyme tafazzin. A mutated tafazzin gene disrupts this post-synthetic remodeling and causes Barth syndrome (BTHS), an X-linked human disease (PMID: 16973164). BTHS patients seem to lack acyl specificity and consequently, many potential cardiolipin species can exist (PMID: 16226238).

## References
PMID 16678169, PMID 21173190, PMID 22409430, PMID 18238778, PMID 16460752, PMID 24549054, PMID 7772607, PMID 14702039, PMID 17974005